One subsystem of Lactobacillus rhamnosus R0011 (Tjmoutinho/Lactobacillus), a genome-scale metabolic model of Lacticaseibacillus rhamnosus R0011: 7 reactions and 6 genes.
The model file names no subsystems; reactions are grouped by the subsystem or pathway that their identifiers have in BiGG, VMH, KEGG or MetaCyc, so a group may be only a fragment of its pathway.

- 2-Oxoglutarate + L-Tyrosine ⇌ L-Glutamate + p-hydroxyphenylpyruvate in the cytosol. L-Tyrosine:2-oxoglutarate aminotransferase (EC 2.6.1.1, 2.6.1.5, 2.6.1.57), encoded by (880592_._5_._peg_._1714 or 880592_._5_._peg_._612) or (880592_._5_._peg_._2662 or 880592_._5_._peg_._2891) or (880592_._5_._peg_._556 or 880592_._5_._peg_._567).
- 4-Hydroxybenzoate + Farnesylfarnesylgeraniol → PPi + H+ + 3-Octaprenyl-4-hydroxybenzoate in the cytosol. all-trans-octaprenyl-diphosphate:4-hydroxybenzoate 3-octaprenyltransferase (EC 2.5.1.-, 2.5.1.39), no gene assigned.
- H+ + 3-Octaprenyl-4-hydroxybenzoate → CO2 + 2-Octaprenylphenol in the cytosol. 3-octaprenyl-4-hydroxybenzoate carboxy-lyase (EC 4.1.1.-), no gene assigned.
- S-Adenosyl-L-methionine + 2-Octaprenyl-6-methoxy-1,4-benzoquinone → S-Adenosyl-homocysteine + H+ + 2-Octaprenyl-3-methyl-6-methoxy-1,4-benzoquinone in the cytosol. rxn03397_c (EC 2.1.1.201), no gene assigned.
- NADPH + O2 + H+ + 2-Octaprenyl-3-methyl-6-methoxy-1,4-benzoquinone → H2O + NADP + 2-Octaprenyl-3-methyl-5-hydroxy-6-methoxy-1,4-benzoquinone in the cytosol. 2-Octaprenyl-3-methyl-6-methoxy-1,4-benzoquinone ,NADPH2:oxygen oxidoreductase (EC 1.14.13.-), no gene assigned.
- S-Adenosyl-L-methionine + 2-Octaprenyl-3-methyl-5-hydroxy-6-methoxy-1,4-benzoquinone → S-Adenosyl-homocysteine + H+ + Ubiquinone-8 in the cytosol. 3-demethylubiquinone-9 3-o-methyltransferase (EC 2.1.1.64), no gene assigned.
- S-Adenosyl-L-methionine + 2-Octaprenyl-6-hydroxyphenol → S-Adenosyl-homocysteine + H+ + 2-Octaprenyl-6-methoxyphenol in the cytosol. S-adenosyl-L-methionine:3-(all-trans-octaprenyl)benzene-1,2-diol 2-O-methyltransferase (EC 2.1.1.222), no gene assigned.

Subsystem: Ubiquinone and other terpenoid-quinone biosynthesis